One subsystem of SRR9220414.asm1 (Gibbons-Lab/2021_microbiome_course_data), a genome-scale metabolic model of an organism or community that the file does not name: 13 reactions and 8 genes.
The model file names no subsystems; reactions are grouped by the subsystem or pathway that their identifiers have in BiGG, VMH, KEGG or MetaCyc, so a group may be only a fragment of its pathway.

- Butanol + Nicotinamide adenine dinucleotide phosphate -> Butanal + H+ + Nicotinamide adenine dinucleotide phosphate - reduced in the cytosol. Alcohol dehydrogenase (butanol) NADP depnedent (EC 1.1.1.-, 1.1.1.1, 1.1.1.188, 1.1.1.2, 1.1.1.21), encoded by k141_43_37.
- Butanal + H+ + Nicotinamide adenine dinucleotide - reduced <-> 1-Butanol + Nicotinamide adenine dinucleotide in the cytosol. Butanol synthase (EC 1.1.1.-), encoded by k141_43_37.
- Butanal + H+ + Nicotinamide adenine dinucleotide phosphate - reduced -> 1-Butanol + Nicotinamide adenine dinucleotide phosphate in the cytosol. Butanol synthase (NADPH) (EC 1.1.1.-, 1.1.1.1, 1.1.1.188, 1.1.1.2, 1.1.1.21), encoded by k141_16_10 or k141_43_37.
- (R)-3-Hydroxybutanoate + Nicotinamide adenine dinucleotide <-> Acetoacetate + H+ + Nicotinamide adenine dinucleotide - reduced in the cytosol. 3-HYDROXYBUTYRATE-DEHYDROGENASE-RXN (EC 1.1.1.30), encoded by k141_6_17.
- Butanoyl-CoA + H+ + Nicotinamide adenine dinucleotide phosphate - reduced -> Butanal + Coenzyme A + Nicotinamide adenine dinucleotide phosphate in the cytosol. BNOCA, encoded by k141_43_37.
- Butanoyl-CoA + H+ + Nicotinamide adenine dinucleotide - reduced -> Butanal + Coenzyme A + Nicotinamide adenine dinucleotide in the cytosol. Butyryl-coA reductase (NADH) (EC 1.2.1.10, 1.2.1.57, 1.2.1.87), encoded by k141_43_37.
- R R 2 3 Butanediol + Nicotinamide adenine dinucleotide <-> R Acetoin + H+ + Nicotinamide adenine dinucleotide - reduced in the cytosol. R R  butanediol dehydrogenase (EC 1.1.1.4), encoded by k141_60_2.
- ATP + Butyrate (n-C4:0) <-> ADP + Butanoyl phosphate in the cytosol. Butyrate kinase (EC 2.7.2.7), no gene assigned.
- Butanoyl-CoA + Phosphate <-> Butanoyl phosphate + Coenzyme A in the cytosol. Phosphate butyryltransferase (EC 2.3.1.19), encoded by k141_39_14.
- Acetoacetyl-CoA + H+ + Nicotinamide adenine dinucleotide phosphate - reduced <-> (S)-3-Hydroxybutanoyl-CoA + Nicotinamide adenine dinucleotide phosphate in the cytosol. 3-Hydroxybutanoyl-CoA:NADP+ oxidoreductase (EC 1.1.1.157, 1.1.1.35), encoded by k141_47_24.
- CO2 + H2O <-> H+ + Bicarbonate in the cytosol. HCO3 equilibration reaction (EC 4.2.1.1), encoded by k141_70_33 (can also be spontaneous).
- Hydroxymethylglutaryl CoA -> Acetoacetate + Acetyl-CoA in the cytosol. HMGL_2, encoded by k141_47_24.
- Acetaldehyde + Acetyl-CoA + H+ + Nicotinamide adenine dinucleotide - reduced <-> S-acetoin + Coenzyme A + Nicotinamide adenine dinucleotide in the cytosol. AAAN, encoded by k141_68_81.

Genes: k141_68_81, k141_43_37, k141_6_17, k141_60_2, k141_16_10, k141_47_24, k141_70_33, k141_39_14

Subsystem: Butanoate metabolism